One subsystem of SRR9275430.asm1 (Gibbons-Lab/2021_microbiome_course_data), a genome-scale metabolic model of an organism or community that the file does not name: 5 reactions and 4 genes.
The model file names no subsystems; reactions are grouped by the subsystem or pathway that their identifiers have in BiGG, VMH, KEGG or MetaCyc, so a group may be only a fragment of its pathway.

- H2O + Two linked disacharide pentapeptide and tripeptide murein units (uncrosslinked, middle of chain) -> D-Alanine + Two linked disacharide tetrapeptide and tripeptide murein units (uncrosslinked, middle of chain) in the periplasm. Murein D,D-carboxypeptidase (murein5p3p) (periplasm) (EC 3.4.16.4), no gene assigned.
- 2 Undecaprenyl-diphospho-N-acetylmuramoyl-(N-acetylglucosamine)-L-ala-D-glu-meso-2,6-diaminopimeloyl-D-ala-D-ala [cytosol] -> 2 H+ [cytosol] + Two linked disacharide pentapeptide murein units (uncrosslinked, middle of chain) [periplasm] + 2 Undecaprenyl diphosphate [cytosol]. Murein polymerizing transglycosylase, encoded by k141_51_27 or k141_51_32 or k141_69_47 or (k141_51_32 and k141_69_47).
- Two linked disacharide pentapeptide murein units (uncrosslinked, middle of chain) -> D-Alanine + Two disacharide linked murein units, pentapeptide crosslinked tetrapeptide (A2pm->D-ala) (middle of chain) in the periplasm. Murein crosslinking transpeptidase 1A:(A2pm->D-ala) (periplasm), encoded by k141_51_27 or k141_69_47 or k141_9_17 or (k141_51_27 and k141_9_17).
- H2O + Two disacharide linked murein units, pentapeptide crosslinked tetrapeptide (A2pm->D-ala) (middle of chain) -> D-Alanyl-D-alanine + Two disacharide linked murein units, tripeptide crosslinked tetrapeptide (A2pm->D-ala) (middle of chain) in the periplasm. Murein L,D-carboxypeptidase (murein5px4p) (periplasm) (EC 3.4.17.13), no gene assigned.
- Two linked disacharide pentapeptide murein units (uncrosslinked, middle of chain) -> D-Alanyl-D-alanine + Two disacharide linked murein units, pentapeptide corsslinked tripeptide (A2pm->A2pm) (middle of chain) in the periplasm. Murein crosslinking transpeptidase 1B:(A2pm->A2pm) (periplasm), encoded by k141_69_47.

Genes: k141_51_27, k141_69_47, k141_9_17, k141_51_32

Subsystem: Murein Biosynthesis